One subsystem of Path2Models BMID000000141821, a genome-scale metabolic model of Salmonella schwarzengrund (strain CVM19633): 4 reactions and 8 genes.
The model assigns no subsystems; reactions are grouped by the KEGG pathway of their KEGG reaction, so a group may be only a fragment of its pathway. Arrows are two-way because the pipeline did not curate directions.

1. R08034, EC 1.12.7.2, 1.12.99.6, 1.2.7.1, 1.2.7.4, 1.2.99.2, 2.1.1.245
   2,4-Diamino-6-nitrotoluene <=> 2,4-Diamino-6-hydroxylaminotoluene  (intracellular)
   Genes: SeSA_A1642 or SeSA_A1643 or SeSA_A1928 or SeSA_A1929 or SeSA_A3329 or SeSA_A3332
   KEGG R08034

2. R08042, EC 1.-.-.-
   H2O + 2-hydroxylamino-4,6-dinitrotoluene + 2 NAD(+) <=> 2 H(+) + 2 NADH(2-) + 2,4,6-trinitrotoluene  (intracellular)
   Genes: SeSA_A1027 or SeSA_A1533
   KEGG R08042

3. R08017, EC 1.-.-.-
   2 H(+) + 2 NADH(2-) + 2,4,6-trinitrotoluene <=> 4-hydroxylamino-2,6-dinitrotoluene + H2O + 2 NAD(+)  (intracellular)
   Genes: SeSA_A1027 or SeSA_A1533
   KEGG R08017

4. R08014, EC 1.-.-.-, 1.7.1.-
   2 H(+) + 2,4,6-trinitrotoluene + 2 NADPH <=> 4-hydroxylamino-2,6-dinitrotoluene + H2O + 2 NADP(+)  (intracellular)
   Genes: SeSA_A1027 or SeSA_A1533
   KEGG R08014

Subsystem: Nitrotoluene degradation